Lactobacillus paracasei strain Lpc-37 (Tjmoutinho/Lactobacillus), a genome-scale metabolic model of Lacticaseibacillus paracasei: subsystems with one or two reactions
The model file names no subsystems; reactions are grouped by the subsystem or pathway that their identifiers have in BiGG, VMH, KEGG or MetaCyc, so a group may be only a fragment of its pathway.

Biosynthesis of siderophore group nonribosomal peptides
- H2O + Isochorismate → Pyruvate + 2,3-Dihydroxy-2,3-dihydrobenzoate in the cytosol. Isochorismate pyruvate-hydrolase (EC 3.3.2.1), encoded by 1597_._137_._peg_._1665 or 1597_._137_._peg_._1666.

Limonene and pinene degradation
- H2O + NAD + trans-2-Methyl-5-isopropylhexa-2,5-dienal ⇌ NADH + 2 H+ + trans-2-Methyl-5-isopropylhexa-2,5-dienoic acid in the cytosol. trans-2-Methyl-5-isopropylhexa-2,5-dienal dehydrogenase (EC 1.2.1.-), encoded by 1597_._137_._peg_._1922.
- H2O + NAD + cis-2-Methyl-5-isopropylhexa-2,5-dienal ⇌ NADH + 2 H+ + cis-2-Methyl-5-isopropylhexa-2,5-dienoic acid in the cytosol. cis-2-Methyl-5-isopropylhexa-2,5-dienal dehydrogenase (EC 1.2.1.-), encoded by 1597_._137_._peg_._1922.

S-adenosyl-L-methionine cycle I
- S-Ribosylhomocysteine → Homocysteine + 4-5-dihydroxy-2-3-pentanedione in the cytosol. S-ribosylhomocysteine lyase (EC 4.4.1.21), encoded by 1597_._137_._peg_._2718.

superpathway of purines degradation in plants
- H2O + H+ + Guanosine ⇌ NH3 + Xanthosine in the cytosol. Guanosine aminohydrolase (EC 3.5.4.15), encoded by 1597_._137_._peg_._317.

glycerol-3-phosphate to cytochrome bo oxidase electron transfer
- Glycerol-3-phosphate + Ubiquinone-8 → Glycerone-phosphate + Ubiquinol-8 in the cytosol. sn-glycerol 3-phosphate:ubiquinone-8 oxidoreductase (EC 1.1.5.3, 1.1.99.5), encoded by 1597_._137_._peg_._2609.
- Glycerol-3-phosphate + 2-Demethylmenaquinone 8 ⇌ Glycerone-phosphate + 2-Demethylmenaquinol 8 in the cytosol. anaerobic glycerol-3-phosphate dehydrogenase (EC 1.1.5.3, 1.1.99.5), encoded by 1597_._137_._peg_._2609.

superpathway of (Kdo)2-lipid A biosynthesis
- D-Arabinose5-phosphate ⇌ D-Ribulose5-phosphate in the cytosol. D-arabinose-5-phosphate aldose-ketose-isomerase (EC 5.3.1.13), encoded by 1597_._137_._peg_._1564.

(aminomethyl)phosphonate degradation
- H2O + PPi → 2 Phosphate + H+ in the cytosol. diphosphate phosphohydrolase (EC 3.6.1.1), encoded by 1597_._137_._peg_._302 or 1597_._137_._peg_._418.

Phosphonate and phosphinate metabolism
- CTP + Ciliatine ⇌ PPi + H+ + CMPciliatine in the cytosol. CTP:ethanolamine-phosphate cytidylyltransferase (EC 2.7.7.14), encoded by 1597_._137_._peg_._585.

2-deoxy-D-glucose 6-phosphate degradation
- NAD + 2-Deoxy-D-gluconate ⇌ NADH + H+ + 3-Dehydro-2-deoxy-D-gluconate in the cytosol. 2-deoxy-D-gluconate 3-dehydrogenase (EC 1.1.1.125), encoded by 1597_._137_._peg_._1565.

pyruvate fermentation to opines
- H2O + NAD + beta-Alanopine ⇌ NADH + Pyruvate + H+ + beta-Alanine in the cytosol. N-(D-1-carboxyethyl)-beta-alanine:NAD+ oxidoreductase (beta-alanine-forming) (EC 1.5.1.26), encoded by 1597_._137_._peg_._271.

Phenylalanine metabolism
- NAD + CoA + Acetaldehyde ⇌ NADH + Acetyl-CoA + H+ in the cytosol. acetaldehyde:NAD+ oxidoreductase (CoA-acetylating) (EC 1.2.1.10), encoded by 1597_._137_._peg_._2726.
- 2-Oxoglutarate + L-Phenylalanine ⇌ L-Glutamate + Phenylpyruvate in the cytosol. L-Phenylalanine:2-oxoglutarate aminotransferase (EC 2.6.1.1, 2.6.1.5, 2.6.1.57), encoded by (1597_._137_._peg_._1022 or 1597_._137_._peg_._2789) or (1597_._137_._peg_._315 or 1597_._137_._peg_._326).

Fatty Acid Degradation
- 2 Acetyl-CoA ⇌ CoA + Acetoacetyl-CoA in the cytosol. Acetyl-CoA:acetyl-CoA C-acetyltransferase (EC 2.3.1.9), encoded by 1597_._137_._peg_._684 or 1597_._137_._peg_._684.
- NAD + 1-Alcohol ⇌ NADH + H+ + RCHO in the cytosol. primary_alcohol:NAD+ oxidoreductase (EC 1.1.1.1, 1.1.1.71), encoded by 1597_._137_._peg_._1097 or 1597_._137_._peg_._2726.

Steroid biosynthesis
- S-Adenosyl-L-methionine + Cycloartenol ⇌ S-Adenosyl-homocysteine + H+ + 24-Methylenecycloartanol in the cytosol. rxn07312 (EC 2.1.1.41), encoded by 1597_._137_._peg_._270.
- S-Adenosyl-L-methionine + Zymosterol ⇌ S-Adenosyl-homocysteine + H+ + Fecosterol in the cytosol. S-Adenosyl-L-methionine:zymosterol C-methyltransferase (EC 2.1.1.41), encoded by 1597_._137_._peg_._270.

fructan biosynthesis
- 2 Sucrose ⇌ D-Glucose + 1F-beta-D-Fructosylsucrose in the cytosol. sucrose:sucrose 1'-beta-D-fructosyltransferase (EC 2.4.1.99), encoded by 1597_._137_._peg_._1680 or 1597_._137_._peg_._2475 or 1597_._137_._peg_._702.

glycerol degradation I
- Glycerol [cytosol] ⇌ Glycerol [extracellular]. glycerol transport in/out via diffusion reversible, encoded by 1597_._137_._peg_._2608 or 1597_._137_._peg_._2754.

citrate lyase activation
- ATP + Dephospho-CoA ⇌ Adenine + 2'-(5''-triphosphoribosyl)-3'-dephospho-CoA in the cytosol. ATP:3'-dephospho-CoA 5-triphosphoribosyltransferase (EC 2.4.2.52, 2.7.8.25), encoded by 1597_._137_._peg_._44.

Clavulanic acid biosynthesis
- L-Arginine + Glyceraldehyde3-phosphate ⇌ Phosphate + H+ + L-N2-(2-Carboxyethyl)arginine in the cytosol. rxn03762 (EC 2.5.1.66), encoded by 1597_._137_._peg_._1437.

Synthesis and degradation of ketone bodies
- H2O + Acetyl-CoA + Acetoacetyl-CoA → CoA + H+ + HMG-CoA in the cytosol. acetyl-CoA:acetoacetyl-CoA C-acetyltransferase (thioester-hydrolysing, carboxymethyl-forming) (EC 2.3.3.10, 4.1.3.5), encoded by 1597_._137_._peg_._682.

Arachidonic acid metabolism
- 2 GSH + 15(S)-HPETE ⇌ H2O + Oxidized glutathione + 15(S)-HETE in the cytosol. Glutathione: 15-HPETE oxidoreductase (EC 1.11.1.9), encoded by 1597_._137_._peg_._2821.
- 2 GSH + 5(S)-HPETE ⇌ H2O + Oxidized glutathione + 5-HETE in the cytosol. Glutathione: 5-HPETE oxidoreductase (EC 1.11.1.9), encoded by 1597_._137_._peg_._2821.

Ether lipid metabolism
- CMP + 2 H+ + Plasmenylethanolamine ⇌ CDPethanolamine + 1-Alkenyl-2-acylglycerol in the cytosol. rxn07261 (EC 2.7.8.1), encoded by 1597_._137_._peg_._156.
- CDPethanolamine + 1-Alkyl-2-acylglycerol ⇌ CMP + 2 H+ + 1-Alkyl-2-acylglycerophosphoethanolamine in the cytosol. CDPethanolamine:1-alkyl-2-acylglycerol ethanolaminephosphotransferase (EC 2.7.8.1), encoded by 1597_._137_._peg_._156.

Lipoic acid metabolism
- ATP + Lipoate ⇌ PPi + Lipoyl-AMP in the cytosol. ATP:lipoate adenylyltransferase (EC 2.7.7.63), encoded by 1597_._137_._peg_._365.

succinoglycan biosynthesis
- UDP-galactose + Undecaprenylphosphate ⇌ UMP + alpha-D-Galactosyl-diphosphoundecaprenol in the cytosol. UDP galactose:undecaprenyl-phosphate galactose phosphotransferase (EC 2.7.8.6), encoded by 1597_._137_._peg_._857 or 1597_._137_._peg_._896.

Selenocompound metabolism
- H+ + Selenophosphate + L-Seryl-tRNA(Sec) ⇌ Phosphate + L-Selenocysteinyl-tRNA(Sec) in the cytosol. selenophosphate:L-seryl-tRNASec selenium transferase (EC 2.9.1.1), encoded by 1597_._137_._peg_._2902 or 1597_._137_._peg_._591.

superoxide radicals degradation
- 2 H+ + 2 O2- → O2 + H2O2 in the cytosol. Superoxide:superoxide oxidoreductase (EC 1.15.1.1), encoded by 1597_._137_._peg_._741.

Polycyclic aromatic hydrocarbon degradation
- H2O + NAD + 1-Hydroxy-2-naphthaldehyde ⇌ NADH + 2 H+ + 1-Hydroxy-2-naphthoate in the cytosol. rxn03921 (EC 1.2.1.-), encoded by 1597_._137_._peg_._1922.
- H2O + NAD + o-Formylbenzoic acid ⇌ NADH + 2 H+ + Phthalate in the cytosol. 2-formylbenzoate:NAD+ oxidoreductase (EC 1.2.1.78), encoded by 1597_._137_._peg_._1922.

Lysine degradation
- 2-Oxo-6-aminocaproate → H2O + H+ + delta1-Piperideine-2-carboxylate in the cytosol. 6-Amino-2-oxohexanoate cyclation, no gene assigned.
- H2O + NADP + Lysopine ⇌ NADPH + Pyruvate + L-Lysine + H+ in the cytosol. N2-(D-1-carboxylethyl)-L-lysine:NADP+ oxidoreductase (L-lysine-forming) (EC 1.5.1.16), encoded by 1597_._137_._peg_._706.

Flavone and flavonol biosynthesis
- S-Adenosyl-L-methionine + Apigenin ⇌ S-Adenosyl-homocysteine + H+ + Acacetin in the cytosol. S-Adenosyl-L-methionine:5,7,4'-trihydroxyflavone 4'-O-methyltransferase (EC 2.1.1.75), encoded by 1597_._137_._peg_._970.

rubber biosynthesis
- Isopentenyldiphosphate + Farnesyldiphosphate → PPi + H+ + trans,trans,cis-Geranylgeranyl diphosphate in the cytosol. Farnesyl diphosphate:Isopentenyl diphosphate farnesyl cistransferase (EC 2.5.1.-), encoded by 1597_._137_._peg_._479.

Nitrogen metabolism
- H2O + NADP + Nitrite ⇌ NADPH + H+ + Nitrate in the cytosol. nitrite:NADP+ oxidoreductase (EC 1.7.1.2, 1.7.1.3), encoded by 1597_._137_._peg_._2838.

sophoraflavanone G biosynthesis
- DMAPP + Leachianone G ⇌ PPi + H+ + Sophoraflavanone G in the cytosol. dimethylallyl-diphosphate:leachianone-G 2''-dimethylallyltransferase (EC 2.5.1.71), encoded by 1597_._137_._peg_._555.

glycerol degradation V
- Phosphoenolpyruvate + Glycerone ⇌ Pyruvate + Glycerone-phosphate in the cytosol. Phosphoenolpyruvate:glycerone phosphotransferase (EC 2.7.1.121), encoded by 1597_._137_._peg_._2325 or 1597_._137_._peg_._2325 or 1597_._137_._peg_._2326.

heterolactic fermentation
- NAD + 6-Phospho-D-gluconate ⇌ NADH + CO2 + D-Ribulose5-phosphate in the cytosol. rxn11040 (EC 1.1.1.343, 1.1.1.44), encoded by 1597_._137_._peg_._2080 or 1597_._137_._peg_._579.

ATP biosynthesis
- ADP [cytosol] + Phosphate [cytosol] + 4 H+ [extracellular] ⇌ H2O [cytosol] + ATP [cytosol] + 3 H+ [cytosol]. F(1)-ATPase (EC 3.6.3.14, 7.1.2.2), encoded by 1597_._137_._peg_._49 and 1597_._137_._peg_._50 and 1597_._137_._peg_._51 and 1597_._137_._peg_._52 and 1597_._137_._peg_._53.

D-Alanine metabolism
- L-Alanine ⇌ D-Alanine in the cytosol. alanine racemase (EC 5.1.1.1), encoded by 1597_._137_._peg_._1426 or 1597_._137_._peg_._2065.
- ATP + 2 D-Alanine → ADP + Phosphate + H+ + Ala-Ala in the cytosol. D-AlanineD-Alanine ligase (ADP-forming) (EC 6.3.2.4), no gene assigned.

Lipopolysaccharide biosynthesis
- CTP + KDO → PPi + H+ + CMP-KDO in the cytosol. CTP:3-deoxy-D-manno-octulosonate cytidylyltransferase (EC 2.7.7.38), encoded by 1597_._137_._peg_._478.

superpathway of methylglyoxal degradation
- D-Lactate + Ubiquinone-8 → Pyruvate + Ubiquinol-8 in the cytosol. D-lactate dehydrogenase (EC 1.1.-.-, 1.1.2.4, 1.1.5.-), encoded by 1597_._137_._peg_._1021 or 1597_._137_._peg_._1973.

dibenzothiophene desulfurization
- H2O + 2'-Hydroxybiphenyl-2-sulfinate ⇌ Sulfite + 2-Biphenylol in the cytosol. 2'-hydroxybiphenyl-2-sulfinate sulfohydrolase (EC 3.13.1.3), encoded by 1597_._137_._peg_._1550 or 1597_._137_._peg_._2906 or 1597_._137_._peg_._2907.

lactose degradation II
- H2O + 3-Ketolactose ⇌ beta-D-Glucose + 3-Keto-beta-D-galactose in the cytosol. 3-Ketolactose galactohydrolase (EC 3.2.1.23), encoded by 1597_._137_._peg_._2136.

Carotenoid biosynthesis
- Violaxanthin ⇌ Neoxanthin in the cytosol. violaxanthin-neoxanthin isomerase (epoxide-opening) (EC 5.3.99.9), encoded by 1597_._137_._peg_._1219 or 1597_._137_._peg_._998.
- 9'-cis-Neoxanthin ⇌ 9-cis-Violaxanthin in the cytosol. violaxanthin-neoxanthin isomerase (epoxide-opening) (EC 5.3.99.9), encoded by 1597_._137_._peg_._1219 or 1597_._137_._peg_._998.

Cyanoamino acid metabolism
- (Z)-Phenylacetaldehyde oxime ⇌ H2O + Benzyl cyanide in the cytosol. (Z)-phenylacetaldehyde-oxime hydro-lyase (EC 4.99.1.7), encoded by 1597_._137_._peg_._1426.

ophiobolin F biosynthesis
- Isopentenyldiphosphate + Geranylgeranyl diphosphate → PPi + H+ + pendp in the cytosol. geranylgeranyl-diphosphate:isopentenyl-diphosphate transtransferase (EC 2.5.1.81), encoded by (1597_._137_._peg_._1032 or 1597_._137_._peg_._1179) or 1597_._137_._peg_._1178.

Metabolism of xenobiotics by cytochrome P450
- NADH + H+ + Chloral hydrate ⇌ H2O + NAD + Trichloroethanol in the cytosol. Trichloroethanol:NAD+ oxidoreductase (EC 1.1.1.1), encoded by 1597_._137_._peg_._1097 or 1597_._137_._peg_._2726.

Glycosphingolipid biosynthesis - ganglio series
- CMP-N-acetylneuraminate + GM3 ⇌ CMP + H+ + GD3 in the cytosol. CMP-N-acetylneuraminate:alpha-N-acetylneuraminyl-2,3-beta-D-galactoside alpha-2,8-N-acetylneuraminyltransferase (EC 2.4.99.8), encoded by 1597_._137_._peg_._535.
- H2O + GM1 ⇌ Galactose + GM2 in the cytosol. D-Galactosyl-N-acetyl-D-galactosaminyl-(N-acetylneuraminyl)-D- galactosyl-D-glucosylceramide galactohydrolase (EC 3.2.1.23), encoded by 1597_._137_._peg_._2136.

Benzoate degradation
- H+ + 4-Carboxymuconolactone → CO2 + 3-oxoadipate-enol-lactone in the cytosol. 4-Carboxymuconolactone carboxy-lyase (EC 4.1.1.44), encoded by 1597_._137_._peg_._100 or 1597_._137_._peg_._99.
- H2O + NADP + CO2 + Quinol → NADPH + O2 + 2 H+ + 4-Hydroxybenzoate in the cytosol. 4-hydroxybenzoate,NADPH:oxygen oxidoreductase (1-hydroxylating, decarboxylating) (EC 1.14.13.64), no gene assigned.

long-chain fatty acid activation
- ATP + CoA + ocdca → PPi + AMP + H+ + strcoa in the cytosol. acyl-coenzyme A ligase (EC 6.2.1.3), encoded by 1597_._137_._peg_._1324.
- ATP + CoA + Myristic acid → PPi + AMP + H+ + Myristoyl-CoA in the cytosol. acyl-coenzyme A ligase (EC 6.2.1.3), encoded by 1597_._137_._peg_._1324.

vicianin bioactivation
- Mandelonitrile + Vicianose ⇌ H2O + (R)-Vicianin in the cytosol. rxn02604 (EC 3.2.1.119), encoded by 1597_._137_._peg_._1579.

L-lysine biosynthesis V
- NADPH + H+ + N2-Acetyl-L-aminoadipyl-delta-phosphate → NADP + Phosphate + N2-Acetyl-L-aminoadipate semialdehyde in the cytosol. rxn04658 (EC 1.2.1.-), encoded by 1597_._137_._peg_._1922.

superpathway of cytosolic glycolysis (plants), pyruvate dehydrogenase and TCA cycle
- NAD + CoA + 2-Oxoglutarate ⇌ NADH + CO2 + Succinyl-CoA in the cytosol. 2-Oxoglutarate dehydrogenase complex (EC 1.2.1.M9, 1.2.4.2, 1.8.1.4), encoded by 1597_._137_._peg_._2336.

Drug metabolism - other enzymes
- PRPP + 5-FU ⇌ PPi + 5-Fluorouridine monophosphate in the cytosol. 5-fluorouridine monophosphate:diphosphate phospho-alpha-D-ribosyl-transferase (EC 2.4.2.10), encoded by 1597_._137_._peg_._649.
- H2O + H+ + 5'-Deoxy-5-fluorocytidine ⇌ NH3 + Doxifluridine in the cytosol. 5'-deoxy-5-fluorocytidine aminohydrolase (EC 3.5.4.5), encoded by 1597_._137_._peg_._538.

C5-Branched dibasic acid metabolism
- CO2 + 2-Oxobutyrate ⇌ H+ + Methyloxaloacetate in the cytosol. methyloxaloacetate carboxy-lyase (2-oxobutanoate-forming) (EC 4.1.1.3), encoded by 1597_._137_._peg_._388.

Tyrosine metabolism
- O2 + 2 p-hydroxyphenylpyruvate ⇌ 2 CO2 + 2 4-Hydroxyphenylacetate in the cytosol. 4-Hydroxyphenylpyruvate:oxygen oxidoreductase (decarboxylating) (EC 1.2.3.13), encoded by 1597_._137_._peg_._1006 or 1597_._137_._peg_._680.
- NAD + 3,4-Dihydroxyphenylethyleneglycol ⇌ NADH + H+ + 3,4-Dihydroxymandelaldehyde in the cytosol. 3,4-Dihydroxyphenylethyleneglycol:NAD+ oxidoreductase (EC 1.1.1.1), encoded by 1597_._137_._peg_._1097 or 1597_._137_._peg_._2726.

sedoheptulose bisphosphate bypass
- ATP + Sedoheptulose7-phosphate ⇌ ADP + H+ + Sedoheptulose 1,7-bisphosphate in the cytosol. ATP:Sedoheptulose 7-phosphate 1-phosphotransferase (EC 2.7.1.11), encoded by 1597_._137_._peg_._246 or 1597_._137_._peg_._91.

Polyketide sugar unit biosynthesis
- dTDP-4-amino-4,6-dideoxy-D-glucose ⇌ NH3 + dTDP-3-oxo-4,6-dideoxy-D-glucose in the cytosol. dTDP-4-amino-4,6-dideoxy-D-glucose ammonia-lyase(dTDP-3-oxo-4,6-dideoxy-D-glucose-forming) (EC 4.3.1.-), encoded by 1597_._137_._peg_._2197.

pentose phosphate pathway (oxidative branch) I
- NADP + D-glucose-6-phosphate ⇌ NADPH + H+ + 6-phospho-D-glucono-1-5-lactone in the cytosol. D-glucose-6-phosphate:NADP+ 1-oxidoreductase (EC 1.1.1.363, 1.1.1.49), encoded by 1597_._137_._peg_._2728.

2'-deoxymugineic acid phytosiderophore biosynthesis
- 3 S-Adenosyl-L-methionine ⇌ 4 H+ + 3 5-Methylthioadenosine + Nicotianamine in the cytosol. S-adenosyl-L-methionine:S-adenosyl-L-methionine 3-amino-3-carboxypropyltransferase (EC 2.5.1.43), encoded by 1597_._137_._peg_._2375.

superpathway of pentose and pentitol degradation
- D-Arabinonate ⇌ H2O + 2-Dehydro-3-deoxy-D-xylonate in the cytosol. D-Arabinonate hydro-lyase (EC 4.2.1.5), encoded by 1597_._137_._peg_._2322.

poly(ribitol phosphate) wall teichoic acid biosynthesis I (B. subtilis)
- UDP-N-acetyl-D-mannosamine + Undecaprenyl diphospho N-acetyl-glucosamine → UDP + N-Acetyl-beta-D-mannosaminyl-1,4-N-acetyl-D- glucosaminyldiphosphoundecaprenol in the cytosol. UDP-N-acetyl-D-mannosamine:N-acetyl-beta-D-glucosaminyldiphosphoundecaprenol beta-1,4-N-acetylmannosaminyltransferase (EC 2.4.1.187), no gene assigned.

enterobacterial common antigen biosynthesis
- UDP-N-acetylglucosamine + Undecaprenylphosphate → UMP + Undecaprenyl diphospho N-acetyl-glucosamine in the cytosol. UDP-N-acetyl-D-glucosamine:undecaprenyl-phosphate N-acetyl-D-glucosamine phosphotransferase (EC 2.7.8.33), no gene assigned.

superpathway of chorismate metabolism
- 1-4-Dihydroxy-2-naphthoate + Farnesylfarnesylgeraniol → CO2 + PPi + 2-Demethylmenaquinol 8 in the cytosol. 1,4-dihydroxy-2-naphthoate octaprenyltransferase (EC 2.5.1.74), no gene assigned.
- S-Adenosyl-L-methionine + 2-Demethylmenaquinol 8 → S-Adenosyl-homocysteine + H+ + Menaquinol 8 in the cytosol. S-adenosylmethione:2-demthylmenaquinole methyltransferase (menaquinone 8) (EC 2.1.1.163), no gene assigned.